One subsystem of SRR9274663.asm1 (Gibbons-Lab/2021_microbiome_course_data), a genome-scale metabolic model of an organism or community that the file does not name: 6 reactions and 3 genes.
The model file names no subsystems; reactions are grouped by the subsystem or pathway that their identifiers have in BiGG, VMH, KEGG or MetaCyc, so a group may be only a fragment of its pathway.

1. 3  nucleotidase  3  AMP, EC 3.1.3.6
   3 AMP + H2O <=> Adenosine + Phosphate  (cytosol)
   Genes: k141_57_26
   Rhea 27898, 27899; KEGG R01562; MetaNetX MNXR94935

2. 3  nucleotidase  3  UMP, EC 3.1.3.6
   3 UMP + H2O <=> Phosphate + Uridine  (cytosol)
   Genes: k141_57_26
   Rhea 27890, 27891; KEGG R01877; MetaNetX MNXR94932

3. 3  nucleotidase  3  cMP, EC 3.1.3.6
   3 CMP + H2O <=> Cytidine + Phosphate  (cytosol)
   Genes: k141_57_26
   Rhea 27894, 27895; KEGG R02370; MetaNetX MNXR94934

4. 3  nucleotidase  guanosine 3  phosphate, EC 3.1.3.6
   Guanosine 3 phosphate + H2O <=> Guanosine + Phosphate  (cytosol)
   Genes: k141_57_26
   Rhea 27862, 27863; KEGG R02148; MetaNetX MNXR94936

5. Deoxycytidine kinase, EC 2.7.1.145, 2.7.1.213, 2.7.1.74
   ATP + Deoxycytidine => ADP + DCMP + H+  (cytosol)
   Genes: k141_34_44
   Rhea 46040, 46041; KEGG R01666; MetaNetX MNXR95433

6. Phosphoribosylformylglycinamidine synthase, EC 6.3.5.3
   ATP + N2-Formyl-N1-(5-phospho-D-ribosyl)glycinamide + L-Glutamine + H2O => ADP + 2-(Formamido)-N1-(5-phospho-D-ribosyl)acetamidine + L-Glutamate + 2 H+ + Phosphate  (cytosol)
   Genes: k141_71_18
   Rhea 17129, 17130; MetaNetX MNXR138721

Subsystem: Nucleotides and nucleic acids